Reactions with no subsystem in Homo sapiens (part 60 of 112)
Subsystem of Male whole body metabolic reconstruction, Harvey. (Digital-Metabolic-Twin-Centre/gpuGEM), a genome-scale metabolic model of Homo sapiens. It holds 29188 reactions and 1280 genes.

- Heart_ade + Heart_prpp => Heart_amp + Heart_ppi in the cytosol. Heart_ADPT, encoded by APRT.
- Heart_pi + Heart_dad_2 <=> Heart_2dr1p + Heart_ade in the cytosol. Heart_PUNP2, encoded by PNP.
- Heart_pi + Heart_dgsn <=> Heart_2dr1p + Heart_gua in the cytosol. Heart_PUNP4, encoded by PNP.
- Heart_pi + Heart_din <=> Heart_2dr1p + Heart_hxan in the cytosol. Heart_PUNP6, encoded by PNP.
- Heart_h2o + Heart_o2 + Heart_hxan => Heart_h2o2 + Heart_xan in the cytosol. Heart_r0395, encoded by XDH.
- Heart_h2o + Heart_o2 + Heart_xan => Heart_h2o2 + Heart_urate in the cytosol. Heart_r0504, encoded by XDH.
- Heart_pi + Heart_xtsn <=> Heart_xan + Heart_r1p in the cytosol. Heart_PUNP7, encoded by PNP.
- Heart_r1p <=> Heart_r5p in the cytosol. Heart_PPM, encoded by PGM1 or PGM2.
- Heart_atp + Heart_r5p => Heart_h + Heart_amp + Heart_prpp in the cytosol. Heart_PRPPS, encoded by PRPS1L1 or PRPS1 or PRPS1L1 or PRPS2.
- Heart_h + Heart_4ppcys => Heart_co2 + Heart_pan4p in the cytosol. Heart_PPCDC, encoded by PPCDC.
- Heart_h2o + Heart_pan4p => Heart_pi + Heart_ptth in the cytosol. Heart_PAN4PP, no gene assigned.
- Heart_pi + Heart_gsn <=> Heart_gua + Heart_r1p in the cytosol. Heart_PUNP3, encoded by PNP.
- Heart_gua + Heart_prpp => Heart_ppi + Heart_gmp in the cytosol. Heart_GUAPRT, encoded by HPRT1.
- Heart_h + Heart_nac + Heart_r1p => Heart_pi + Heart_nicrns in the cytosol. Heart_NP1, encoded by PNP.
- Heart_atp + Heart_nicrns => Heart_h + Heart_adp + Heart_nicrnt in the cytosol. Heart_NICRNS, no gene assigned.
- Heart_h + Heart_atp + Heart_pan4p => Heart_ppi + Heart_dpcoa in the cytosol. Heart_PTPAT, no gene assigned.
- Heart_atp + Heart_dpcoa => Heart_h + Heart_adp + Heart_coa in the cytosol. Heart_DPCOAK, encoded by COASY.
- 2 Heart_h + 2 Heart_o2s => Heart_o2 + Heart_h2o2 in the cytosol. Heart_SPODM, encoded by SOD3.
- Heart_o2 + Heart_arachd => Heart_12HPET in the cytosol. Heart_ALOX12, encoded by ALOX12.
- Heart_o2 + Heart_hgentis => Heart_h + Heart_4mlacac in the cytosol. Heart_HGNTOR, encoded by HGD.
- Heart_4mlacac => Heart_4fumacac in the cytosol. Heart_MACACI, encoded by GSTZ1 or GSTZ1 or GSTZ1.
- 4 Heart_h + Heart_uppg3 => 4 Heart_co2 + Heart_cpppg3 in the cytosol. Heart_UPPDC1, encoded by UROD.
- Heart_h + Heart_atp + Heart_ppa => Heart_ppi + Heart_HC01668 in the cytosol. Heart_r0318, encoded by ACSS3 or ACSS2 or ACSS1.
- Heart_nad + Heart_lac_D <=> Heart_h + Heart_pyr + Heart_nadh in the cytosol. Heart_LDH_D, encoded by LDHD or LDHD.
- Heart_nad + Heart_lac_L <=> Heart_h + Heart_pyr + Heart_nadh in the cytosol. Heart_LDH_L, encoded by LDHA or LDHB or LDHD.
- Heart_nad + Heart_mal_L <=> Heart_h + Heart_nadh + Heart_oaa in the cytosol. Heart_MDH, encoded by MDH2 or MDH1.
- Heart_h + Heart_orn => Heart_co2 + Heart_ptrc in the cytosol. Heart_ORNDC, encoded by ODC1.
- Heart_accoa + Heart_ptrc => Heart_h + Heart_coa + Heart_aprut in the cytosol. Heart_PTRCAT1, encoded by SAT1 or SAT2.
- Heart_h2o + Heart_nad + Heart_glyald <=> 2 Heart_h + Heart_nadh + Heart_glyc_R in the cytosol. Heart_r0392, encoded by ALDH3A2 or ALDH2 or ALDH1B1 or ALDH9A1 or ALDH7A1.
- Heart_atp + Heart_glyc_R => Heart_h + Heart_adp + Heart_3pg in the cytosol. Heart_r0339, encoded by GLYCTK.
- Heart_o2 + Heart_h + Heart_nadph + Heart_chsterol => Heart_h2o + Heart_nadp + Heart_xol27oh in the cytosol. Heart_HMR_1786, encoded by CH25H.
- Heart_h2o + Heart_paf_hs => Heart_h + Heart_ac + Heart_ak2lgchol_hs in the cytosol. Heart_PAFH, encoded by (PAFAH2) or (PAFAH1B2 and PAFAH1B3) or (PAFAH1B2 and PAFAH1B3 and PAFAH1B1).
- Heart_o2 + Heart_h + Heart_nadph + Heart_stcoa => 2 Heart_h2o + Heart_nadp + Heart_odecoa in the cytosol. Heart_HMR_2294, encoded by SCD or SCD5 or FADS6.
- Heart_h2o + Heart_pgp_hs => Heart_pi + Heart_pglyc_hs in the cytosol. Heart_PGPP_hs, encoded by PTPMT1.
- Heart_cdpdag_hs + Heart_pglyc_hs => Heart_h + Heart_cmp + Heart_clpn_hs in the cytosol. Heart_CLS_hs, encoded by CRLS1.
- Heart_h + Heart_nadph + Heart_fald + Heart_sarcs <=> Heart_h2o + Heart_nadp + Heart_dmgly in the cytosol. Heart_HMR_4700, encoded by PDPR or DMGDH.
- Heart_h2o + Heart_pail45p_hs => Heart_pi + Heart_pail4p_hs in the cytosol. Heart_PI45P5P, encoded by SYNJ1 or INPP5E or OCRL or SYNJ2 or SYNJ1 or OCRL or INPP5B.
- Heart_atp + Heart_pail4p_hs => Heart_h + Heart_adp + Heart_pail45p_hs in the cytosol. Heart_PI4P5K, encoded by PIKFYVE or PIP4K2B or PIKFYVE or PIP4K2C or PIP5K1A or PIP5K1C or PIP5K1B or PIP4K2B or PIP4K2A or PIKFYVE.
- Heart_nad + Heart_4hpro_LT <=> 2 Heart_h + Heart_nadh + Heart_1p3h5c in the cytosol. Heart_r0615, encoded by PYCR2 or PYCR1.
- Heart_nadp + Heart_4hpro_LT <=> 2 Heart_h + Heart_nadph + Heart_1p3h5c in the cytosol. Heart_r0617, encoded by PYCR2 or PYCR1.
- Heart_dgtp + Heart_duri <=> Heart_h + Heart_dgdp + Heart_dump in the cytosol. Heart_RE1530C, no gene assigned.
- Heart_h + Heart_nadh + Heart_2oxoadp <=> Heart_nad + Heart_adpoh in the cytosol. Heart_ADPOHc, no gene assigned.
- Heart_h2o + Heart_nad + Heart_imp => Heart_h + Heart_nadh + Heart_xmp in the cytosol. Heart_IMPD, encoded by IMPDH1 or IMPDH2 or IMPDH1.
- Heart_nad + Heart_glyc3p <=> Heart_h + Heart_nadh + Heart_dhap in the cytosol. Heart_G3PD1, encoded by GPD1.
- Heart_h + Heart_nadph + Heart_dhbpt => Heart_nadp + Heart_thbpt in the cytosol. Heart_r0398, encoded by QDPR.
- Heart_o2 + Heart_thbpt + Heart_tyr_L => Heart_34dhphe + Heart_thbpt4acam in the cytosol. Heart_TYR3MO2, encoded by TH or TH or TH.
- Heart_o2 + 2 Heart_34dhphe => 2 Heart_h2o + 2 Heart_dopaqn in the cytosol. Heart_TYRDOPO3, encoded by TYR.
- Heart_h2o + Heart_pail45p_hs => Heart_h + Heart_dag_hs + Heart_mi145p in the cytosol. Heart_PI45PLC, encoded by PLCB1 or PLCG2 or PLCH2 or PLCD3 or PLCZ1 or PLCD4 or PLCB2 or PLCG1 or PLCE1 or PLCD1 or PLCB4 or PLCB3 or PLCG1 or PLCL1 or PLCB4 or PLCXD2 or PLCB1 or PLCH1.
- Heart_atp + Heart_mi145p => Heart_h + Heart_adp + Heart_mi1345p in the cytosol. Heart_MI145PK, encoded by ITPKA or ITPKC or ITPKB.
- Heart_h2o + Heart_ptth => Heart_pnto_R + Heart_cysam in the cytosol. Heart_PNTEH, encoded by (VNN1 and VNN2 and VNN3P) or (VNN1 and VNN2 and VNN3P) or (VNN1 and VNN2 and VNN3P) or (VNN1 and VNN3P and VNN2) or (VNN2 and VNN1 and VNN3P) or (VNN1 and VNN3P and VNN2).
- Heart_o2 + Heart_cysam => Heart_h + Heart_hyptaur in the cytosol. Heart_r0539, encoded by ADO.
- Heart_atp + Heart_pnto_R => Heart_h + Heart_adp + Heart_4ppan in the cytosol. Heart_PNTK, encoded by PANK3 or PANK2 or PANK1 or PANK1 or PANK2 or PANK1 or PANK2 or PANK2 or PANK4.
- Heart_atp + Heart_cys_L + Heart_4ppan => Heart_h + Heart_amp + Heart_ppi + Heart_4ppcys in the cytosol. Heart_PPNCL3, encoded by PPCS.
- Heart_cys_L + Heart_ctp + Heart_4ppan => Heart_h + Heart_ppi + Heart_cmp + Heart_4ppcys in the cytosol. Heart_r0671, encoded by PPCS.
- Heart_h2o [cytosol] + Heart_atp [cytosol] + Heart_na1 [extracellular space] + Heart_pnto_R [extracellular space] => Heart_h [cytosol] + Heart_adp [cytosol] + Heart_pi [cytosol] + Heart_na1 [cytosol] + Heart_pnto_R [cytosol]. Heart_PNTOt5, encoded by SLC5A6.
- Heart_h2o + Heart_pppi => Heart_h + Heart_pi + Heart_ppi in the cytosol. Heart_PPA2, no gene assigned.
- Heart_h2o + Heart_pa_hs => Heart_pi + Heart_dag_hs in the cytosol. Heart_PPAP, encoded by PLPP2 or PLPP1 or PLPP3 or PLPP1.
- Heart_h2o + Heart_pydx5p => Heart_pi + Heart_pydx in the cytosol. Heart_PYDXPP, encoded by PDXP.
- Heart_atp + Heart_pydx => Heart_h + Heart_adp + Heart_pydx5p in the cytosol. Heart_PYDXK, encoded by PDXK.
- Heart_h2o + Heart_thmmp => Heart_pi + Heart_thm in the cytosol. Heart_THMP, no gene assigned.
- Heart_h2o + Heart_thmtp => Heart_h + Heart_pi + Heart_thmpp in the cytosol. Heart_THMTP, encoded by THTPA.
- Heart_atp + Heart_thmpp => Heart_adp + Heart_thmtp in the cytosol. Heart_TMDPPK, no gene assigned.
- Heart_h2o + Heart_tre => 2 Heart_glc_D in the cytosol. Heart_TREH, encoded by PGGHG or TREH.
- Heart_atp + Heart_glc_D => Heart_h + Heart_adp + Heart_g6p in the cytosol. Heart_HEX1, encoded by GCK or HK2 or HK1 or GCK or HKDC1 or HK1 or GCK or HK1 or HK1 or HK3 or HK1.
- Heart_g1p <=> Heart_g6p in the cytosol. Heart_PGMT, encoded by PGM1 or PGM2.
- Heart_h2o + Heart_uacgam => Heart_h + Heart_udp + Heart_acmana in the cytosol. Heart_UAG2EMAi, encoded by GNE.
- Heart_udp + Heart_trdrd => Heart_h2o + Heart_dudp + Heart_trdox in the cytosol. Heart_RNDR4, encoded by (RRM1 and RRM2) or RRM2B.
- Heart_h2o + Heart_dctp + Heart_trdox <=> Heart_ctp + Heart_trdrd in the cytosol. Heart_r0474, encoded by RRM2B and RRM1 and RRM2.
- Heart_acnam + Heart_ctp => Heart_ppi + Heart_cmpacna in the cytosol. Heart_CMPSAS, encoded by CMAS.
- Heart_ctp + 0.1 Heart_dolichol_L => Heart_h + Heart_cdp + 0.1 Heart_dolp_L in the cytosol. Heart_DOLK_L, no gene assigned.
- 0.1 Heart_dolp_L + Heart_udpg => Heart_udp + 0.1 Heart_dolglcp_L in the cytosol. Heart_UDPDOLPT_L, encoded by ALG5.
- Heart_dcmp + Heart_utp <=> Heart_udp + Heart_dcdp in the cytosol. Heart_CYTK14, encoded by CMPK1.
- Heart_h2o + Heart_dutp + Heart_trdox <=> Heart_utp + Heart_trdrd in the cytosol. Heart_r0475, encoded by RRM2B and RRM1 and RRM2.
- Heart_h2o + Heart_atp + Heart_gln_L + Heart_utp => 2 Heart_h + Heart_adp + Heart_pi + Heart_glu_L + Heart_ctp in the cytosol. Heart_CTPS2, encoded by CTPS1 or CTPS2.
- Heart_h2o + Heart_sph1p => Heart_pi + Heart_sphgn in the cytosol. Heart_r0787, encoded by PLPP1 or SGPP1 or PLPP2 or PLPP3 or SGPP2.
- Heart_sphgn + Heart_Rtotalcoa => Heart_h + Heart_coa + Heart_dhcrm_hs in the cytosol. Heart_DSAT, no gene assigned.
- Heart_atp + Heart_sphgn => Heart_h + Heart_adp + Heart_sph1p in the cytosol. Heart_SLCBK1, encoded by SPHK2 or SPHK1.
- Heart_thbpt4acam <=> Heart_h2o + Heart_CE2705 in the cytosol. Heart_RE0830C, no gene assigned.
- Heart_h2o + Heart_maltttr <=> Heart_fru + Heart_malttr in the cytosol. Heart_RE0915C, no gene assigned.
- Heart_h2o + Heart_cholcoa => Heart_h + Heart_coa + Heart_cholate in the cytosol. Heart_RE1834C, encoded by ACOT6 or ACOT1 or BAAT or ACOT8.
- Heart_dopa + Heart_fald <=> Heart_h2o + Heart_CE2172 in the cytosol. Heart_RE2130C, no gene assigned.
- Heart_h2o [cytosol] + Heart_atp [cytosol] + 2 Heart_na1 [extracellular space] + Heart_ascb_L [extracellular space] => Heart_h [cytosol] + Heart_adp [cytosol] + Heart_pi [cytosol] + 2 Heart_na1 [cytosol] + Heart_ascb_L [cytosol]. Heart_ASCBSVCTtc, encoded by SLC23A1 or SLC23A2.
- Heart_h2o [cytosol] + Heart_atp [cytosol] + 2 Heart_na1 [extracellular space] + Heart_gal [extracellular space] => Heart_h [cytosol] + Heart_adp [cytosol] + Heart_pi [cytosol] + 2 Heart_na1 [cytosol] + Heart_gal [cytosol]. Heart_GALSGLT1le, encoded by SLC5A1.
- Heart_atp + Heart_gal => Heart_h + Heart_adp + Heart_gal1p in the cytosol. Heart_GALK, encoded by GALK1 or GALK2 or GALK2.
- Heart_udpg + Heart_gal1p <=> Heart_udpgal + Heart_g1p in the cytosol. Heart_UGLT, encoded by GALT or GALT or GALT.
- Heart_udpg <=> Heart_udpgal in the cytosol. Heart_UDPG4E, encoded by GALE or GALE.
- Heart_udpgal + Heart_acglcgalgluside_hs => Heart_h + Heart_udp + Heart_galacglcgalgluside_hs in the cytosol. Heart_HMR_0860, encoded by B3GALT2 or B3GALT1 or B3GALT5.
- Heart_h2o [cytosol] + Heart_atp [cytosol] + 2 Heart_na1 [extracellular space] + Heart_glc_D [extracellular space] => Heart_h [cytosol] + Heart_adp [cytosol] + Heart_pi [cytosol] + 2 Heart_na1 [cytosol] + Heart_glc_D [cytosol]. Heart_GLCSGLT1le, encoded by SLC5A1.
- Heart_h2o + Heart_leuleu <=> 2 Heart_leu_L in the cytosol. Heart_LEULEULAPc, encoded by LAP3.
- Heart_h2o [cytosol] + Heart_atp [cytosol] + 2 Heart_na1 [extracellular space] + Heart_btn [extracellular space] => Heart_h [cytosol] + Heart_adp [cytosol] + Heart_pi [cytosol] + 2 Heart_na1 [cytosol] + Heart_btn [cytosol]. Heart_BTNt3ile, encoded by SLC5A6.
- Heart_h2o [cytosol] + Heart_atp [cytosol] + 2 Heart_na1 [extracellular space] + Heart_pnto_R [extracellular space] => Heart_h [cytosol] + Heart_adp [cytosol] + Heart_pi [cytosol] + 2 Heart_na1 [cytosol] + Heart_pnto_R [cytosol]. Heart_PNTOt5le, encoded by SLC5A6.
- Heart_h2o + Heart_pe_hs => Heart_h + Heart_Rtotal2 + Heart_pe14_hs in the cytosol. Heart_PEDH14_HSPLA2, encoded by PLA2G6 or PLA2G2A or PLA2G6 or PLA2G3 or PLA2G4A or PLA2G12A or PLA2G5 or PLA2G2F or PLA2G4B or PLA2G4E.
- Heart_h2o + Heart_pmtcoa => Heart_h + Heart_coa + Heart_hdca in the cytosol. Heart_HDCAc, no gene assigned.
- Heart_h2o + Heart_g3pc => Heart_h + Heart_chol + Heart_glyc2p in the cytosol. Heart_GPDDACHOL, encoded by GPCPD1.
- Heart_atp + Heart_chol => Heart_h + Heart_adp + Heart_cholp in the cytosol. Heart_CHOLK, encoded by CHKB or CHKA or CHKB or CHKA.
- Heart_ser_L + Heart_pchol_hs <=> Heart_chol + Heart_ps_hs in the cytosol. Heart_PSSA1_hs, encoded by PTDSS1.
- Heart_glyc2p <=> Heart_glyc3p in the cytosol. Heart_GLYC2P3Pc, no gene assigned.
- Heart_cdpdag_hs + Heart_glyc3p => Heart_h + Heart_cmp + Heart_pgp_hs in the cytosol. Heart_PGPPT, encoded by PGS1.
- Heart_fad + Heart_glyc3p => Heart_dhap + Heart_fadh2 in the cytosol. Heart_HMR_0482, encoded by GPD2.
- Heart_h2o + Heart_arg_L => Heart_orn + Heart_urea in the cytosol. Heart_ARGN, encoded by ARG2.
- Heart_h2o + Heart_pap => Heart_pi + Heart_amp in the cytosol. Heart_BPNT, encoded by BPNT1.
- Heart_h2o + 2 Heart_atp + Heart_hco3 + Heart_gln_L => 2 Heart_h + 2 Heart_adp + Heart_pi + Heart_glu_L + Heart_cbp in the cytosol. Heart_CBPS, encoded by CPS1 or CPS1.
- Heart_h2o + Heart_cyst_L => Heart_nh4 + Heart_2obut + Heart_cys_L in the cytosol. Heart_CYSTGL, encoded by SLC7A11 and SLC3A2.
- Heart_nh4 + Heart_atp + Heart_xmp => 2 Heart_h + Heart_amp + Heart_ppi + Heart_gmp in the cytosol. Heart_r0301, encoded by GMPS.
- Heart_h2o + Heart_atp => Heart_h + Heart_adp + Heart_pi in the cytosol. Heart_DM_atp_c_, no gene assigned.
- Heart_2pg <=> Heart_h2o + Heart_pep in the cytosol. Heart_ENO, encoded by ENO1 or ENO3 or ENO3 or ENO2.
- Heart_ser_L + Heart_thf <=> Heart_h2o + Heart_gly + Heart_mlthf in the cytosol. Heart_GHMT2r, encoded by SHMT2 or SHMT1.
- Heart_atp + Heart_gly + Heart_glucys => Heart_h + Heart_adp + Heart_pi + Heart_gthrd in the cytosol. Heart_GTHS, encoded by GSS.
- Heart_atp + Heart_gly + Heart_pram => Heart_h + Heart_adp + Heart_pi + Heart_gar in the cytosol. Heart_PRAGSr, encoded by GART or GART.
- Heart_h2o + Heart_leuktrD4 <=> Heart_gly + Heart_leuktrE4 in the cytosol. Heart_LTD4DP, no gene assigned.
- Heart_h2o + 4 Heart_ppbng => 4 Heart_nh4 + Heart_hmbil in the cytosol. Heart_HMBS, encoded by HMBS.
- Heart_hmbil => Heart_h2o + Heart_uppg3 in the cytosol. Heart_UPP3S, encoded by UROS.
- Heart_h2o + Heart_dgmp => Heart_pi + Heart_dgsn in the cytosol. Heart_NTD8, encoded by NT5C2 or NT5C or NT5C1B or NT5C1B or NT5C1A or NT5C3A or NT5E.
- Heart_h2o + Heart_gln_L + Heart_prpp => Heart_glu_L + Heart_ppi + Heart_pram in the cytosol. Heart_GLUPRT, encoded by PPAT.
- Heart_h2o + Heart_malt => 2 Heart_glc_D in the cytosol. Heart_MALT, encoded by MGAM.
- Heart_h2o + Heart_nmn => Heart_pi + Heart_rnam in the cytosol. Heart_NTD5_a, no gene assigned.
- Heart_h2o + Heart_CE4842 => Heart_h + Heart_coa + Heart_eic21114tr in the cytosol. Heart_EIC21114TRc, encoded by ACOT1 or ACOT7 or ACOT11 or ACOT13.
- Heart_h2o + Heart_M00127 => Heart_h + Heart_coa + Heart_elaid in the cytosol. Heart_HMR_0268, encoded by ACOT7 or ACOT2 or BAAT or ACOT4 or ACOT1 or ACOT6 or LOC344967.
- Heart_h2o + Heart_strdnccoa => Heart_h + Heart_coa + Heart_strdnc in the cytosol. Heart_HMR_0354, encoded by ACOT7 or ACOT2 or BAAT or ACOT4 or ACOT1 or ACOT6 or LOC344967.
- Heart_h2o + Heart_sphmyln_hs => Heart_h + Heart_crm_hs + Heart_cholp in the cytosol. Heart_HMR_0795, encoded by SMPD3 or SMPD2 or SMPD4 or SMPD1 or ENPP7.
- Heart_pchol_hs + Heart_crm_hs => Heart_dag_hs + Heart_sphmyln1825_hs in the cytosol. Heart_SMS15, encoded by SGMS1 or SGMS2.
- Heart_h2o + Heart_nad => 2 Heart_h + Heart_amp + Heart_nmn in the cytosol. Heart_HMR_4263, encoded by NUDT12.
- Heart_h2o + Heart_M00673 => Heart_nh4 + Heart_pac in the cytosol. Heart_HMR_7756, encoded by FAAH2.
- Heart_h2o + Heart_formcoa => Heart_h + Heart_coa + Heart_for in the cytosol. Heart_FCOAH, no gene assigned.
- Heart_h2o + Heart_pdx5p => Heart_pi + Heart_pydxn in the cytosol. Heart_PDXPP, encoded by PDXP.
- Heart_atp + Heart_pydxn => Heart_h + Heart_adp + Heart_pdx5p in the cytosol. Heart_PYDXNK, encoded by PDXK.
- Heart_h2o + Heart_pchol_hs => Heart_h + Heart_Rtotal2 + Heart_pcholet_hs in the cytosol. Heart_PCHOLDET_HSPLA2, encoded by PLA2G6 or PLA2G2A or PLA2G6 or PLA2G3 or PLA2G4A or PLA2G12A or PLA2G5 or PLA2G2F or PLA2G4B or PLA2G4E.
- Heart_h2o + Heart_dtmp => Heart_pi + Heart_thymd in the cytosol. Heart_NTD5, encoded by NT5M.
- Heart_h2o + Heart_g3pc => Heart_h + Heart_chol + Heart_glyc3p in the cytosol. Heart_GPDDA1, no gene assigned.
- Heart_h2o + Heart_dcmp => Heart_pi + Heart_dcyt in the cytosol. Heart_NTD3, encoded by NT5C1B or NT5C or NT5C1B or GUCA1A or NT5C1A or NT5C3A or NT5E.
- Heart_atp + Heart_dcyt => Heart_h + Heart_adp + Heart_dcmp in the cytosol. Heart_r0377, encoded by DCK.
- Heart_h2o + Heart_tmndnccoa => Heart_h + Heart_coa + Heart_tmndnc in the cytosol. Heart_HMR_0362, encoded by ACOT7 or ACOT2 or BAAT or ACOT4 or ACOT1 or ACOT6 or LOC344967.
- Heart_nad + Heart_mlthf <=> Heart_nadh + Heart_methf in the cytosol. Heart_MTHFD2, encoded by MTHFD2.
- Heart_thbpt4acam => Heart_h2o + Heart_dhbpt in the cytosol. Heart_THBPT4ACAMDASE, encoded by PCBD1 or PCBD1.
- Heart_o2 + Heart_thbpt + Heart_trp_L => Heart_h2o + Heart_5htrp + Heart_dhbpt in the cytosol. Heart_r0403, encoded by TPH1 or TPH2.
- Heart_o2 + Heart_thbpt + Heart_trp_L => Heart_5htrp + Heart_thbpt4acam in the cytosol. Heart_TRPHYDRO2, encoded by TPH1 or TPH2.
- Heart_atp + Heart_nad => Heart_h + Heart_adp + Heart_nadp in the cytosol. Heart_NADK, encoded by NADK.
- Heart_nad + Heart_pro_L => 2 Heart_h + Heart_nadh + Heart_1pyr5c in the cytosol. Heart_PRO1x, encoded by PRODH2.
- 2 Heart_o2 + 2 Heart_nadph + Heart_arg_L => 2 Heart_h2o + 2 Heart_nadp + Heart_citr_L + Heart_no in the cytosol. Heart_r0145, encoded by NOS2 or NOS1 or NOS3.
- Heart_o2 + Heart_trp_L => Heart_Lfmkynr in the cytosol. Heart_TRPO2, encoded by TDO2 or IDO2 or IDO1.
- Heart_o2 + 2 Heart_tyr_L => 2 Heart_34dhphe in the cytosol. Heart_TYRDOPO, encoded by TYR.
- 1.5 Heart_o2 + Heart_pppg9 => 3 Heart_h2o + Heart_ppp9 in the cytosol. Heart_PPPGOc, no gene assigned.
- Heart_fe2 + Heart_ppp9 => 2 Heart_h + Heart_pheme in the cytosol. Heart_FCLTc, no gene assigned.
- Heart_o2 + 2 Heart_dopa => 2 Heart_h2o + 2 Heart_CE5276 in the cytosol. Heart_TYRDOPOX, encoded by TYR.
- Heart_o2 + Heart_phe_L => Heart_h2o + Heart_co2 + Heart_M00673 in the cytosol. Heart_HMR_7628, encoded by PRDX6 or EPX or PXDN or PXDNL or LPO.
- Heart_hxan + Heart_prpp => Heart_ppi + Heart_imp in the cytosol. Heart_HXPRT, encoded by HPRT1.
- Heart_ura + Heart_prpp => Heart_ppi + Heart_ump in the cytosol. Heart_HMR_4343, encoded by UPRT.
- Heart_r5p <=> Heart_ru5p_D in the cytosol. Heart_RPI, encoded by RPIA.
- 2 Heart_ru5p_D <=> 2 Heart_xu5p_D in the cytosol. Heart_RPEc, encoded by RPE or RPE.
- Heart_ru5p_D <=> Heart_xu5p_D in the cytosol. Heart_RPE, encoded by RPE or RPE.
- Heart_xu5p_D + Heart_r5p <=> Heart_g3p + Heart_s7p in the cytosol. Heart_TKT1, encoded by TKT or TKTL2 or TKTL1.
- Heart_g3p => Heart_pi + Heart_mthgxl in the cytosol. Heart_MGSA2, no gene assigned.
- Heart_atp + Heart_s7p => Heart_h + Heart_adp + Heart_HC00361 in the cytosol. Heart_r0408, encoded by PFKL.
- Heart_atp + Heart_uri => Heart_h + Heart_adp + Heart_ump in the cytosol. Heart_URIK1, encoded by UCK2 or UCK1 or UCKL1.
- Heart_atp + Heart_dtmp => Heart_adp + Heart_dtdp in the cytosol. Heart_DTMPK, encoded by DTYMK.
- Heart_Rtotalcoa + Heart_chsterol => Heart_coa + Heart_xolest2_hs in the cytosol. Heart_CHOLESACATc, encoded by SOAT2 or SOAT1.
- Heart_chsterol + Heart_R2coa_hs => Heart_coa + Heart_xolest_hs in the cytosol. Heart_SOAT12, encoded by SOAT1.
- Heart_amet + Heart_adrnl => Heart_h + Heart_ahcys + Heart_mepi in the cytosol. Heart_SALMCOM2, encoded by COMTD1.
- Heart_amet + Heart_pe_hs => 2 Heart_h + Heart_ahcys + Heart_M02686 in the cytosol. Heart_HMR_0653, encoded by PEMT.
- Heart_amet + Heart_M02686 => Heart_h + Heart_ahcys + Heart_M02758 in the cytosol. Heart_HMR_0654, encoded by PEMT.
- Heart_amet + Heart_M02758 => Heart_ahcys + Heart_pchol_hs in the cytosol. Heart_HMR_0657, encoded by PEMT.
- Heart_atp + Heart_hco3 + Heart_accoa => Heart_h + Heart_adp + Heart_pi + Heart_malcoa in the cytosol. Heart_ACCOAC, encoded by ACACB.
- Heart_ala_L <=> Heart_ala_D in the cytosol. Heart_ALAR, encoded by PLPBP.
- Heart_atp + Heart_ribflv => Heart_h + Heart_adp + Heart_fmn in the cytosol. Heart_RBFK, encoded by RFK.
- Heart_ser_L + Heart_hcys_L => Heart_h2o + Heart_cyst_L in the cytosol. Heart_CYSTS, encoded by SLC3A1 and SLC7A9.
- Heart_Rtotalcoa + Heart_mag_hs => Heart_coa + Heart_dag_hs in the cytosol. Heart_MOGAT, encoded by MOGAT1 or MOGAT2.
- Heart_atp + Heart_creat => Heart_h + Heart_adp + Heart_pcreat in the cytosol. Heart_CKc, encoded by CKB or CKM.
- Heart_atp + Heart_gam => Heart_h + Heart_adp + Heart_gam6p in the cytosol. Heart_HEX10, encoded by GCK or HK2 or HK1 or GCK or HKDC1 or HK1 or GCK or HK1 or HK1 or HK3 or HK1.
- Heart_atp + Heart_man => Heart_h + Heart_adp + Heart_man6p in the cytosol. Heart_HEX4, encoded by HK1 or GCK or HK1 or GCK or HK1 or HK2 or HK1 or HK1 or HK3 or HKDC1 or GCK.
- Heart_man1p <=> Heart_man6p in the cytosol. Heart_PMANM, encoded by PMM1 or PGM2 or PMM2.
- Heart_atp + Heart_xylu_D => Heart_h + Heart_adp + Heart_xu5p_D in the cytosol. Heart_XYLK, encoded by XYLB.
- Heart_atp + Heart_adn => Heart_h + Heart_adp + Heart_amp in the cytosol. Heart_ADNK1, no gene assigned.
- Heart_uacgam <=> Heart_udpacgal in the cytosol. Heart_UAG4E, encoded by GALE or GALE.
- Heart_galgluside_hs + Heart_uacgam => Heart_h + Heart_udp + Heart_acglcgalgluside_hs in the cytosol. Heart_HMR_0859, encoded by B3GNT5.
- Heart_glucys => Heart_cys_L + Heart_5oxpro in the cytosol. Heart_r0568, encoded by GGCT.
- Heart_h2o + Heart_sgalside_hs => Heart_h + Heart_galside_hs + Heart_so4 in the compartment l. Heart_ARSA, encoded by ARSA.
- Heart_h2o + Heart_galside_hs => Heart_crm_hs + Heart_gal in the compartment l. Heart_GALC, encoded by GALC.
- Heart_h2o + Heart_crm_hs => Heart_Rtotal + Heart_sphings in the compartment l. Heart_ASAH1, encoded by ASAH1 or ASAH1.
- Heart_h + Heart_udp + Heart_Tn_antigen => Heart_Ser_Thr + Heart_udpacgal in the compartment l. Heart_NAGA2ly, encoded by NAGA.
- Heart_h2o + Heart_hs_deg10 <=> Heart_h + Heart_so4 + Heart_hs_deg11 in the compartment l. Heart_S3TASE1ly, no gene assigned.
- Heart_h2o + Heart_hs_deg17 <=> Heart_h + Heart_so4 + Heart_hs_deg18 in the compartment l. Heart_S3TASE2ly, no gene assigned.
- Heart_h2o + Heart_hs_deg23 <=> Heart_h + Heart_so4 + Heart_hs_deg24 in the compartment l. Heart_S3TASE3ly, no gene assigned.
- Heart_h2o + Heart_cs_a <=> Heart_h + Heart_so4 + Heart_cs_a_deg1 in the compartment l. Heart_S4TASE1ly, encoded by ARSB or ARSB.
- Heart_h2o + Heart_cs_a_deg1 => Heart_acgal + Heart_cs_a_deg2 in the compartment l. Heart_NACHEX1ly, encoded by (HEXA and HEXB) or HEXA or HEXB.
- Heart_h2o + Heart_cs_a_deg2 => Heart_glcur + Heart_cs_a_deg3 in the compartment l. Heart_GLCAASE4ly, encoded by GUSB.
- Heart_h2o + Heart_cs_a_deg3 <=> Heart_h + Heart_so4 + Heart_cs_a_deg4 in the compartment l. Heart_S4TASE2ly, encoded by ARSB or ARSB.
- Heart_h2o + Heart_cs_a_deg4 => Heart_acgal + Heart_cs_a_deg5 in the compartment l. Heart_NACHEX2ly, encoded by (HEXA and HEXB) or HEXA or HEXB.
- 4 Heart_h2o + Heart_cs_a_deg5 => Heart_h + Heart_so4 + 2 Heart_gal + Heart_glcur + Heart_xyl_D in the compartment l. Heart_LINKDEG2ly, no gene assigned.
- Heart_h2o + Heart_cs_b <=> Heart_h + Heart_so4 + Heart_cs_b_deg1 in the compartment l. Heart_S4TASE3ly, encoded by ARSB or ARSB.
- Heart_h2o + Heart_cs_b_deg1 => Heart_acgal + Heart_cs_b_deg2 in the compartment l. Heart_NACHEX3ly, encoded by HEXA or (HEXA and HEXB).
- Heart_h2o + Heart_cs_b_deg2 => Heart_h + Heart_so4 + Heart_cs_b_deg3 in the compartment l. Heart_S2TASE3ly, encoded by IDS or IDS.
- Heart_h2o + Heart_cs_b_deg3 => Heart_cs_a_deg3 + Heart_idour in the compartment l. Heart_IDOAASE4ly, encoded by IDUA.
- Heart_h2o + Heart_cs_e <=> Heart_h + Heart_so4 + Heart_cs_e_deg1 in the compartment l. Heart_S4TASE4ly, encoded by ARSB or ARSB.
- Heart_h2o + Heart_cs_e_deg1 <=> Heart_h + Heart_so4 + Heart_cs_e_deg2 in the compartment l. Heart_S6TASE8ly, encoded by CTSA and GLB1 and GALNS and NEU1.
- Heart_h2o + Heart_cs_e_deg2 => Heart_acgal + Heart_cs_e_deg3 in the compartment l. Heart_NACHEX8ly, encoded by (HEXA and HEXB) or HEXA or HEXB.
- Heart_h2o + Heart_cs_e_deg3 => Heart_glcur + Heart_cs_e_deg4 in the compartment l. Heart_GLCAASE7ly, encoded by GUSB.
- Heart_h2o + Heart_cs_e_deg4 <=> Heart_h + Heart_so4 + Heart_cs_e_deg5 in the compartment l. Heart_S4TASE5ly, encoded by ARSB or ARSB.
- Heart_h2o + Heart_cs_e_deg5 <=> Heart_h + Heart_so4 + Heart_cs_e_deg6 in the compartment l. Heart_S6TASE9ly, encoded by CTSA and GLB1 and GALNS and NEU1.
- Heart_h2o + Heart_cs_e_deg6 => Heart_acgal + Heart_cs_e_deg7 in the compartment l. Heart_NACHEX9ly, encoded by (HEXA and HEXB) or HEXA or HEXB.
- 5 Heart_h2o + Heart_cs_e_deg7 => 2 Heart_h + 2 Heart_so4 + 2 Heart_gal + Heart_glcur + Heart_xyl_D in the compartment l. Heart_LINKDEG4ly, no gene assigned.
- Heart_h2o + Heart_hs <=> Heart_h + Heart_so4 + Heart_hs_deg1 in the compartment l. Heart_S6TASE1ly, encoded by GNS.
- Heart_h2o + Heart_hs_deg5 <=> Heart_h + Heart_so4 + Heart_hs_deg6 in the compartment l. Heart_S6TASE2ly, encoded by GNS.
- Heart_h2o + Heart_hs_deg11 <=> Heart_h + Heart_so4 + Heart_hs_deg12 in the compartment l. Heart_S6TASE3ly, encoded by GNS.
- Heart_h2o + Heart_hs_deg12 => Heart_h + Heart_so4 + Heart_hs_deg13 in the compartment l. Heart_HS3ly, encoded by SGSH.
- Heart_h2o + Heart_hs_deg6 => Heart_h + Heart_so4 + Heart_hs_deg7 in the compartment l. Heart_HS2ly, encoded by SGSH.
- Heart_h2o + Heart_hs_deg1 => Heart_h + Heart_so4 + Heart_hs_deg2 in the compartment l. Heart_HS1ly, encoded by SGSH.
- Heart_h2o + Heart_hs_deg24 => Heart_acgam + Heart_hs_deg25 in the compartment l. Heart_GLCNACASE5ly, encoded by NAGLU.
- 3 Heart_h2o + Heart_hs_deg25 => 2 Heart_gal + Heart_glcur + Heart_xyl_D in the compartment l. Heart_LINKDEG1ly, no gene assigned.
- Heart_h2o + Heart_hs_deg18 => Heart_h + Heart_so4 + Heart_hs_deg19 in the compartment l. Heart_HS4ly, encoded by SGSH.
- Heart_udpgal + Heart_gluside_hs => Heart_h + Heart_galgluside_hs + Heart_udp in the Golgi apparatus. Heart_B3GNT39g, encoded by B3GNT3.
- Heart_galgluside_hs + Heart_uacgam => Heart_h + Heart_udp + Heart_acglcgalgluside_hs in the Golgi apparatus. Heart_B3GNT51g, encoded by B3GNT5.
- Heart_udpgal + Heart_acglcgalgluside_hs => Heart_h + Heart_udp + Heart_galacglcgalgluside_hs in the Golgi apparatus. Heart_B3GALTg, no gene assigned.
- Heart_galacglcgalgluside_hs + Heart_cmpacna => Heart_h + Heart_cmp + Heart_acngalacglcgalgluside_hs in the Golgi apparatus. Heart_ST3GAL31g, encoded by ST3GAL3 or ST3GAL3 or ST3GAL3 or ST3GAL3 or ST3GAL3 or ST3GAL3 or ST3GAL3 or ST3GAL3 or ST3GAL3 or ST3GAL3 or ST3GAL3.
- Heart_gdpfuc + Heart_acngalacglcgalgluside_hs => Heart_h + Heart_gdp + Heart_fucacngalacglcgalgluside_hs in the Golgi apparatus. Heart_FUT32g, encoded by FUT3.
- Heart_h + Heart_udpglcur => Heart_co2 + Heart_udpxyl in the Golgi apparatus. Heart_UDPGLDCg, encoded by UXS1.
- Heart_udp + Heart_h2o => Heart_h + Heart_pi + Heart_ump in the Golgi apparatus. Heart_NDP7g, encoded by ENTPD4.
- Heart_udpgal + Heart_acglcgalgluside_hs => Heart_h + Heart_udp + Heart_gal14acglcgalgluside_hs in the Golgi apparatus. Heart_B3GNT310g, encoded by B3GNT3.
- Heart_uacgam + Heart_gal14acglcgalgluside_hs => Heart_h + Heart_udp + Heart_acglcgal14acglcgalgluside_hs in the Golgi apparatus. Heart_B3GNT11g, encoded by B3GNT2.
- Heart_udpgal + Heart_acglcgal14acglcgalgluside_hs => Heart_h + Heart_udp + Heart_galacglcgal14acglcgalgluside_hs in the Golgi apparatus. Heart_B3GNT312g, encoded by B3GNT3.
- Heart_uacgam + Heart_galacglcgal14acglcgalgluside_hs => Heart_h + Heart_udp + Heart_acglcgalacglcgal14acglcgalgluside_hs in the Golgi apparatus. Heart_GCNTg, encoded by GCNT2.
- Heart_udpgal + Heart_acglcgalacglcgal14acglcgalgluside_hs => Heart_h + Heart_udp + Heart_galacglcgalacglcgal14acglcgalgluside_hs in the Golgi apparatus. Heart_B3GNT314g, encoded by B3GNT3.
- Heart_galacglcgalacglcgal14acglcgalgluside_hs + 2 Heart_gdpfuc => 2 Heart_h + Heart_fucfucgalacglcgalacglcgal14acglcgalgluside_hs + 2 Heart_gdp in the Golgi apparatus. Heart_FUT18g, encoded by FUT1.
- 2 Heart_udpgal + Heart_fucfucgalacglcgalacglcgal14acglcgalgluside_hs => 2 Heart_h + 2 Heart_udp + Heart_galgalfucfucgalacglcgalacglcgal14acglcgalgluside_hs in the Golgi apparatus. Heart_ABO9g, encoded by ABO.
- Heart_gal14acglcgalgluside_hs + Heart_cmpacna => Heart_h + Heart_cmp + Heart_acngal14acglcgalgluside_hs in the Golgi apparatus. Heart_ST3GAL61g, encoded by ST3GAL6.
- Heart_cmpacna + Heart_acngal14acglcgalgluside_hs => Heart_h + Heart_acnacngal14acglcgalgluside_hs + Heart_cmp in the Golgi apparatus. Heart_ST8SIA56g, encoded by ST8SIA5.
- Heart_galgluside_hs + Heart_udpacgal => Heart_h + Heart_udp + Heart_ga2_hs in the Golgi apparatus. Heart_GALGT1, encoded by B4GALNT1.
- Heart_udpgal + Heart_ga2_hs => Heart_h + Heart_udp + Heart_ga1_hs in the Golgi apparatus. Heart_B3GALT41g, encoded by B3GALT4.
- Heart_ga1_hs + Heart_cmpacna => Heart_h + Heart_cmp + Heart_gm1b_hs in the Golgi apparatus. Heart_ST3GAL21g, encoded by ST3GAL2.
- Heart_cmpacna + Heart_gm1b_hs => Heart_h + Heart_cmp + Heart_gd1a_hs in the Golgi apparatus. Heart_ST6GALNAC31, encoded by ST6GALNAC3 or ST6GALNAC6 or ST6GALNAC5.
- Heart_galgluside_hs + Heart_cmpacna => Heart_h + Heart_cmp + Heart_gm3_hs in the Golgi apparatus. Heart_SIAT9g, encoded by ST3GAL5.
- Heart_cmpacna + Heart_gm3_hs => Heart_h + Heart_cmp + Heart_gd3_hs in the Golgi apparatus. Heart_ST8SIA12, encoded by ST8SIA1.
- Heart_atp + Heart_creat => Heart_h + Heart_adp + Heart_pcreat in the mitochondrion. Heart_CK, encoded by CKMT1B or CKMT2 or CKMT1A.
- Heart_atp + Heart_amp <=> 2 Heart_adp in the mitochondrion. Heart_ADK1m, encoded by AK4 or AK4 or AK2 or AK2 or AK2 or AK4.
- Heart_amp + Heart_gtp <=> Heart_adp + Heart_gdp in the mitochondrion. Heart_ADK3m, encoded by AK3.
- Heart_atp + Heart_cmp <=> Heart_adp + Heart_cdp in the mitochondrion. Heart_CYTK1m, encoded by CMPK2.
- Heart_atp + Heart_dcyt <=> Heart_h + Heart_adp + Heart_dcmp in the mitochondrion. Heart_DCK1m, no gene assigned.
- Heart_atp + Heart_gdp <=> Heart_adp + Heart_gtp in the mitochondrion. Heart_NDPK1m, encoded by NME4 or NME6.
- Heart_atp + Heart_cdp <=> Heart_adp + Heart_ctp in the mitochondrion. Heart_NDPK3m, encoded by NME4 or NME6.
- Heart_coa + Heart_atp + Heart_succ <=> Heart_adp + Heart_pi + Heart_succoa in the mitochondrion. Heart_SUCOASm, encoded by SUCLG1 and SUCLA2.
- Heart_coa + Heart_gtp + Heart_succ <=> Heart_pi + Heart_gdp + Heart_succoa in the mitochondrion. Heart_SUCOAS1m, encoded by SUCLG1 and SUCLG2.
- Heart_h2o + Heart_pail45p_hs <=> Heart_pi + Heart_CE5101 in the mitochondrion. Heart_RE1447M, encoded by OXSM.
- Heart_atp + Heart_CE5101 => Heart_h + Heart_adp + Heart_pail45p_hs in the mitochondrion. Heart_RE2972M, encoded by PI4KA or PI4KB.
- Heart_o2 + Heart_h + Heart_nadph + Heart_25hvitd3 => Heart_h2o + Heart_nadp + Heart_2425dhvitd3 in the mitochondrion. Heart_24_25VITD3Hm, encoded by CYP24A1.
- Heart_h2o + Heart_b2coa <=> Heart_3hbcoa_R in the mitochondrion. Heart_3HBCDm, encoded by ECHDC2.
- Heart_h2o + Heart_3hibutcoa => Heart_h + Heart_coa + Heart_3hmp in the mitochondrion. Heart_3HBCOAHLm, no gene assigned.
- Heart_nad + Heart_3hmp <=> Heart_h + Heart_nadh + Heart_2mop in the mitochondrion. Heart_HIBDm, encoded by HIBADH.
- Heart_nad + Heart_coa + Heart_2mop => Heart_nadh + Heart_co2 + Heart_ppcoa in the mitochondrion. Heart_MMSAD1m, encoded by ALDH6A1.
- Heart_h2o + Heart_co2 => Heart_h + Heart_hco3 in the mitochondrion. Heart_H2CO3Dm, encoded by CA5A or CA5B.
- Heart_h + Heart_nadh + Heart_34hpp => Heart_nad + Heart_34hpl in the mitochondrion. Heart_34HPLFM, no gene assigned.
- Heart_34hpl => Heart_h2o + Heart_T4hcinnm in the mitochondrion. Heart_T4HCINNMFM, no gene assigned.
- Heart_coa + Heart_atp + Heart_T4hcinnm => Heart_coucoa + Heart_amp + Heart_ppi in the mitochondrion. Heart_COUCOAFm, no gene assigned.
- Heart_h2o + Heart_amp => Heart_pi + Heart_adn in the mitochondrion. Heart_r0047, encoded by NT5C2 or NT5C1A or NT5C3A or NT5C or NT5E or NT5C1B or NT5M or NT5C1B-RDH14.
- Heart_atp + Heart_adn => Heart_h + Heart_adp + Heart_amp in the mitochondrion. Heart_ADNK1m, no gene assigned.
- Heart_o2 + Heart_h + Heart_nadh + Heart_3dphb => Heart_h2o + Heart_nad + Heart_3dpdhb in the mitochondrion. Heart_3DPHBH1, no gene assigned.
- Heart_3dpdhb + Heart_amet => Heart_h + Heart_ahcys + Heart_3dpdhb_me in the mitochondrion. Heart_DHDPBMTm, encoded by COQ3.
- Heart_h + Heart_3dpdhb_me => Heart_co2 + Heart_2dp6mep in the mitochondrion. Heart_DPHMBDCm, no gene assigned.
- Heart_o2 + Heart_2dp6mep => Heart_h2o + Heart_2dp6mobq in the mitochondrion. Heart_COQ6m, encoded by COQ6 or COQ6.
- Heart_amet + Heart_2dp6mobq => Heart_h + Heart_ahcys + Heart_2dp6mobq_me in the mitochondrion. Heart_COQ5m, no gene assigned.
- Heart_o2 + Heart_h + Heart_nadph + Heart_2dp6mobq_me => Heart_h2o + Heart_nadp + Heart_2dpmhobq in the mitochondrion. Heart_COQ7m, encoded by COQ7.
- Heart_amet + Heart_2dpmhobq => Heart_h + Heart_ahcys + Heart_q10 in the mitochondrion. Heart_COQ3m, encoded by COQ3.
- Heart_h + Heart_akg + Heart_3sala => Heart_glu_L + Heart_3snpyr in the mitochondrion. Heart_3SALATAim, encoded by GOT2.
- Heart_h2o + Heart_3snpyr => Heart_h + Heart_pyr + Heart_so3 in the mitochondrion. Heart_3SPYRSPm, no gene assigned.
- Heart_h + Heart_gly + Heart_succoa => Heart_coa + Heart_co2 + Heart_5aop in the mitochondrion. Heart_ALASm, encoded by ALAS2 or GCAT or ALAS1 or ALAS1.
- Heart_nadp + Heart_icit <=> Heart_nadph + Heart_akg + Heart_co2 in the mitochondrion. Heart_ICDHyrm, encoded by IDH2.
- Heart_akg + Heart_nad + Heart_coa => Heart_nadh + Heart_co2 + Heart_succoa in the mitochondrion. Heart_AKGDm, encoded by (OGDH and DLD and PDHX and DLST) or (OGDH and DLD and PDHX and DLST).
- Heart_nad + Heart_bhb <=> Heart_h + Heart_nadh + Heart_acac in the mitochondrion. Heart_BDHm, encoded by BDH1 or BDH1 or BDH1.
- Heart_acac + Heart_succoa => Heart_aacoa + Heart_succ in the mitochondrion. Heart_OCOAT1m, encoded by OXCT1 or OXCT2.
- Heart_h + Heart_nadh + Heart_aacoa <=> Heart_nad + Heart_3hbcoa in the mitochondrion. Heart_HACD1m, encoded by (HSD17B10) or (HADH) or (HADHA and HADHB).
- Heart_3hbcoa <=> Heart_h2o + Heart_b2coa in the mitochondrion. Heart_ECOAH1m, encoded by AUH or (HADHA and HADHB) or ECHS1.
- Heart_h2o + Heart_nad + Heart_coa + Heart_coucoa => Heart_h + Heart_nadh + Heart_4hbzcoa + Heart_accoa in the mitochondrion. Heart_4HBZCOAFm, no gene assigned.
- Heart_h2o + Heart_4hbzcoa => Heart_h + Heart_coa + Heart_4hbz in the mitochondrion. Heart_4HBZFm, no gene assigned.
- Heart_4hbz + Heart_decdp => Heart_3dphb + Heart_ppi in the mitochondrion. Heart_HBZOPT10m, encoded by COQ2.
- Heart_h2o + Heart_ppi => Heart_h + 2 Heart_pi in the mitochondrion. Heart_PPAm, encoded by PPA2 or PPA2 or PPA2 or PPA2.
- Heart_h + Heart_2aobut => Heart_co2 + Heart_aact in the mitochondrion. Heart_AOBUTDsm, no gene assigned.
- Heart_h + Heart_arg_L => Heart_co2 + Heart_agm in the mitochondrion. Heart_ARGDCm, encoded by AZIN2.
- Heart_h2o + Heart_agm => Heart_ptrc + Heart_urea in the mitochondrion. Heart_AGMTm, encoded by AGMAT.
- Heart_h + Heart_atp + Heart_btn => Heart_ppi + Heart_btamp in the mitochondrion. Heart_BACCLm, encoded by HLCS.
- Heart_apoC_Lys + Heart_btamp => Heart_h + Heart_amp + Heart_apoC_Lys_btn in the mitochondrion. Heart_BTNPLm, encoded by HLCS.
- Heart_h2o + Heart_apoC_Lys_btn => Heart_apoC + Heart_biocyt in the mitochondrion. Heart_APOC_LYS_BTNPm, no gene assigned.
- Heart_apoC + Heart_lys_L => Heart_h2o + Heart_h + Heart_apoC_Lys in the mitochondrion. Heart_APOCFm, no gene assigned.
- Heart_h2o + Heart_nad + Heart_L2aadp6sa => 2 Heart_h + Heart_L2aadp + Heart_nadh in the mitochondrion. Heart_AASAD3m, no gene assigned.
- Heart_L2aadp + Heart_akg <=> Heart_2oxoadp + Heart_glu_L in the mitochondrion. Heart_r0450, encoded by AADAT.
- Heart_nad + Heart_2oxoadp + Heart_coa => Heart_nadh + Heart_co2 + Heart_glutcoa in the mitochondrion. Heart_2OXOADOXm, encoded by (OGDH and DLD and PDHX and DLST) or (OGDH and DLD and PDHX and DLST).
- Heart_h + Heart_glutcoa + Heart_fad => Heart_co2 + Heart_b2coa + Heart_fadh2 in the mitochondrion. Heart_GLUTCOADHm, encoded by GCDH or GCDH.
- Heart_fadh2 + Heart_etfox => Heart_fad + Heart_etfrd in the mitochondrion. Heart_ETF, encoded by (ETFB and ETFA) or (ETFB and ETFA).
- Heart_q10 + Heart_etfrd => Heart_q10h2 + Heart_etfox in the mitochondrion. Heart_ETFQO, encoded by ETFDH.
- Heart_2mbcoa + Heart_fad => Heart_2mb2coa + Heart_fadh2 in the mitochondrion. Heart_ACOAD10m, encoded by ACADSB or ACADM.
- Heart_h2o + Heart_2mb2coa <=> Heart_3hmbcoa in the mitochondrion. Heart_ECOAH9m, encoded by ECHS1 or (HADHA and HADHB).
- Heart_nad + Heart_3hmbcoa <=> Heart_h + Heart_nadh + Heart_2maacoa in the mitochondrion. Heart_HACD9m, encoded by HSD17B10 or EHHADH or HADH.
- Heart_coa + Heart_2maacoa <=> Heart_accoa + Heart_ppcoa in the mitochondrion. Heart_ACACT10m, encoded by ACAT1 or HADHB or ACAA2.
- Heart_accoa + Heart_atp + Heart_hco3 => Heart_h + Heart_adp + Heart_pi + Heart_malcoa in the mitochondrion. Heart_ACCOACm, encoded by ACACB.
- Heart_h + Heart_pa_hs + Heart_ctp => Heart_ppi + Heart_cdpdag_hs in the mitochondrion. Heart_CDSm, encoded by CDS1 or CDS2.